Urea cycle in Bacteroides xylanisolvens XB1A
Subsystem of AGORA2 Bacteroides xylanisolvens XB1A, a genome-scale metabolic model of Bacteroides xylanisolvens XB1A, version 2.01. It holds 5 reactions and 4 genes.

1. N-acetylglutamate synthase, EC 2.3.1.1
   Acetyl-CoA + L-glutamate -> N-acetyl-L-glutamate(2-) + CoA + H+  (cytosol)
   Genes: 657309.4.3801_3.peg

2. Acetylornithine deacetylase, reversible, EC 3.5.1.14, 3.5.1.16
   N(2)-acetyl-L-ornithine + H2O <-> Acetate + Ornithine  (cytosol)
   Genes: 657309.4.3797_8.peg

3. ornithine carbamoyltransferase, EC 2.1.3.3
   Carbamoyl phosphate + Ornithine <-> L-citrulline + H+ + phosphate  (cytosol)
   Genes: 657309.4.3766_22.peg

4. N-acetyl-g-glutamyl-phosphate reductase, EC 1.2.1.38
   2-acetamido-5-oxopentanoate + NADP+ + phosphate <-> N-acetyl-L-gamma-glutamyl phosphate(3-) + H+ + NADPH  (cytosol)
   Genes: 657309.4.1517_5.peg

5. L-Glutamate 5-Semialdehyde Dehydratase (Spontaneous)
   L-Glutamate 5-semialdehyde -> 1-Pyrroline-5-carboxylate + H2O + H+  (cytosol)